A KEGG organism pathway
Organism: Colwellia sp. PAMC 20917 (Prokaryotes > Bacteria > other Gammaproteobacteria > Colwellia) (part 7 of 8)
Genes are placed on KEGG's reference pathway by orthology. The organism may not use every step.

## Further reactions
* (S)-2-Methylbutanoyl-CoA <=> [Dihydrolipoyllysine-residue (2-methylpropanoyl)transferase] S-(2-methylbutanoyl)dihydrolipoyllysine. (S)-2-Methylbutanoyl-CoA + Enzyme N6-(dihydrolipoyl)lysine <=> CoA + [Dihydrolipoyllysine-residue (2-methylpropanoyl)transferase] S-(2-methylbutanoyl)dihydrolipoyllysine (R03174, EC 2.3.1.168). Catalysed by 2-oxoisovalerate dehydrogenase E2 component (dihydrolipoyl transacylase): A3Q34_16120.
* D-Fructose <=> D-Fructose 6-phosphate. ATP + D-Fructose <=> ADP + D-Fructose 6-phosphate (R00760, EC 2.7.1.4). Catalysed by fructokinase: A3Q34_01575.
* D-Fructose 1-phosphate <=> Glycerone phosphate. D-Fructose 1-phosphate <=> Glycerone phosphate + D-Glyceraldehyde (R02568, EC 4.1.2.13). Catalysed by fructose-bisphosphate aldolase, class II: A3Q34_07490, A3Q34_10545.
* alpha-D-Glucose <=> beta-D-Glucose (R01602, EC 5.1.3.3). Catalysed by aldose 1-epimerase: A3Q34_13150.
* beta-D-Glucose <=> beta-D-Glucose 6-phosphate. ATP + beta-D-Glucose <=> ADP + beta-D-Glucose 6-phosphate (R01600, EC 2.7.1.2). Catalysed by glucokinase: A3Q34_01360.
* CTP <=> CMP. CTP + H2O <=> CMP + Diphosphate (R00515, EC 3.6.1.9, 3.6.1.-). Catalysed by nucleoside triphosphate diphosphatase: mazG; nucleoside triphosphate pyrophosphatase: A3Q34_11930.
* CMP <=> Cytosine. CMP + H2O <=> Cytosine + D-Ribose 5-phosphate (R00510, EC 3.2.2.10). Catalysed by pyrimidine/purine-5'-nucleotide nucleosidase: A3Q34_15925.
* CMP <=> Cytidine. CMP + H2O <=> Cytidine + Orthophosphate (R00511, EC 3.1.3.5). Catalysed by 5'-nucleotidase: A3Q34_04980; 5'/3'-nucleotidase: A3Q34_05805.
* Cytidine <=> Uridine. Cytidine + H2O <=> Uridine + Ammonia (R01878, EC 3.5.4.5). Catalysed by cytidine deaminase: A3Q34_00410.
* Cytidine <=> Cytosine. Cytidine + Orthophosphate <=> Cytosine + alpha-D-Ribose 1-phosphate (R02296, EC 2.4.2.2). Catalysed by purine/pyrimidine-nucleoside phosphorylase: A3Q34_10835.
* CMP <=> Cytidine. ATP + Cytidine <=> ADP + CMP (R00513, EC 2.7.1.48). Catalysed by uridine kinase: A3Q34_00440.
* CMP <=> Cytidine. UTP + Cytidine <=> UDP + CMP (R00516). Catalysed by uridine kinase: A3Q34_00440.
* CMP <=> Cytidine. GTP + Cytidine <=> GDP + CMP (R00517, EC 2.7.1.48). Catalysed by uridine kinase: A3Q34_00440.
* CMP <=> Cytidine. dATP + Cytidine <=> dADP + CMP (R01548). Catalysed by uridine kinase: A3Q34_00440.
* CMP <=> Cytidine. dGTP + Cytidine <=> dGDP + CMP (R02091). Catalysed by uridine kinase: A3Q34_00440.
* CMP <=> Cytidine. dCTP + Cytidine <=> dCDP + CMP (R02371). Catalysed by uridine kinase: A3Q34_00440.
* CMP <=> Cytidine. dUTP + Cytidine <=> dUDP + CMP (R02372). Catalysed by uridine kinase: A3Q34_00440.
* CDP <=> CMP. ATP + CMP <=> ADP + CDP (R00512, EC 2.7.4.25). Catalysed by CMP/dCMP kinase: A3Q34_02045.
* dCTP <=> dUTP. dCTP + H2O <=> dUTP + Ammonia (R02325, EC 3.5.4.13). Catalysed by dCTP deaminase: A3Q34_18035.
* dUDP <=> dUMP. ATP + dUMP <=> ADP + dUDP (R02098, EC 2.7.4.9). Catalysed by dTMP kinase: A3Q34_17465.
* Glutaconyl-1-CoA <=> Crotonoyl-CoA. Glutaconyl-1-CoA <=> Crotonoyl-CoA + CO2 (R03028, EC 1.3.8.6, 7.2.4.5). Catalysed by carboxybiotin decarboxylase: A3Q34_05985.
* L-Serine <=> Dehydroalanine. L-Serine <=> Dehydroalanine + H2O (R00590, EC 4.3.1.17). Catalysed by L-serine dehydratase: A3Q34_03190.
* L-Serine <=> 5,10-Methylenetetrahydromethanopterin. L-Serine + 5,6,7,8-Tetrahydromethanopterin <=> 5,10-Methylenetetrahydromethanopterin + Glycine + H2O (R09099, EC 2.1.2.1). Catalysed by glycine hydroxymethyltransferase: glyA.
* N-Acetyl-D-glucosamine <=> N-Acetyl-alpha-D-glucosamine 1-phosphate. N-Acetyl-D-glucosamine + ATP <=> N-Acetyl-alpha-D-glucosamine 1-phosphate + ADP (R08968, EC 2.7.1.162, 2.7.1.-). Catalysed by N-acetylmuramate 1-kinase: A3Q34_13005.
* Chitobiose <=> N-Acetyl-D-glucosamine. Chitobiose + H2O <=> 2 N-Acetyl-D-glucosamine (R00022, EC 3.2.1.52). Catalysed by beta-N-acetylhexosaminidase: A3Q34_17155; hexosaminidase: A3Q34_13485.
* Uroporphyrinogen I <=> Coproporphyrinogen I. Uroporphyrinogen I <=> Coproporphyrinogen I + 4 CO2 (R04972, EC 4.1.1.37). Catalysed by uroporphyrinogen decarboxylase: hemE.
* Heme <=> Heme O. Heme + H2O + trans,trans-Farnesyl diphosphate <=> Heme O + Diphosphate (R07411, EC 2.5.1.141). Catalysed by heme o synthase: A3Q34_11480.
* Heme O <=> Heme A. Heme O + H2O + 2 Acceptor <=> Heme A + 2 Reduced acceptor (R07412, EC 1.17.99.9). Catalysed by heme a synthase: A3Q34_11475.
* Hydroxyproline <=> L-1-Pyrroline-3-hydroxy-5-carboxylate. Hydroxyproline + NAD+ <=> L-1-Pyrroline-3-hydroxy-5-carboxylate + NADH + H+ (R03291, EC 1.5.1.2). Catalysed by pyrroline-5-carboxylate reductase: A3Q34_04440, A3Q34_13330.
* Hydroxyproline <=> L-1-Pyrroline-3-hydroxy-5-carboxylate. Hydroxyproline + NADP+ <=> L-1-Pyrroline-3-hydroxy-5-carboxylate + NADPH + H+ (R03293, EC 1.5.1.2). Catalysed by pyrroline-5-carboxylate reductase: A3Q34_04440, A3Q34_13330.
* alpha-D-Ribose 1-phosphate <=> D-Ribose 5-phosphate (R01057, EC 5.4.2.2, 5.4.2.7). Catalysed by phosphoglucomutase: A3Q34_16100; phosphopentomutase: A3Q34_00445, A3Q34_19300.
* UMP <=> UTP. UTP + H2O <=> UMP + Diphosphate (R00662, EC 3.6.1.9, 3.6.1.-). Catalysed by nucleoside triphosphate diphosphatase: mazG; nucleoside triphosphate pyrophosphatase: A3Q34_11930; UTP pyrophosphatase: A3Q34_02340.
* UMP <=> Uridine. UMP + H2O <=> Uridine + Orthophosphate (R00963, EC 3.1.3.5). Catalysed by 5'-nucleotidase: A3Q34_04980; 5'/3'-nucleotidase: A3Q34_05805.
* UMP <=> Uracil. UMP + Diphosphate <=> Uracil + 5-Phospho-alpha-D-ribose 1-diphosphate (R00966, EC 2.4.2.9). Catalysed by uracil phosphoribosyltransferase: upp (A3Q34_00420).
* UMP <=> Uridine. UTP + Uridine <=> UDP + UMP (R00967). Catalysed by uridine kinase: A3Q34_00440.
* UMP <=> Uridine. GTP + Uridine <=> GDP + UMP (R00968, EC 2.7.1.48). Catalysed by uridine kinase: A3Q34_00440.
* UMP <=> Uridine. ITP + Uridine <=> IDP + UMP (R00970). Catalysed by uridine kinase: A3Q34_00440.
* UMP <=> Uridine. dGTP + Uridine <=> dGDP + UMP (R01880). Catalysed by uridine kinase: A3Q34_00440.
* UMP <=> Uridine. dTTP + Uridine <=> dTDP + UMP (R02097). Catalysed by uridine kinase: A3Q34_00440.
* UMP <=> Uridine. dCTP + Uridine <=> dCDP + UMP (R02327). Catalysed by uridine kinase: A3Q34_00440.
* UMP <=> Uridine. dUTP + Uridine <=> dUDP + UMP (R02332). Catalysed by uridine kinase: A3Q34_00440.
* UMP <=> Uracil. UMP + H2O <=> Uracil + D-Ribose 5-phosphate (R12955, EC 3.2.2.10). Catalysed by pyrimidine/purine-5'-nucleotide nucleosidase: A3Q34_15925.
* Riboflavin <=> FMN. FMN + H2O <=> Riboflavin + Orthophosphate (R00548, EC 3.1.3.102). Catalysed by FMN hydrolase / 5-amino-6-(5-phospho-D-ribitylamino)uracil phosphatase: A3Q34_10750.
* Thiamin diphosphate <=> Thiamin monophosphate. Thiamin diphosphate + H2O <=> Thiamin monophosphate + Orthophosphate (R00615, EC 3.6.1.-). Catalysed by ribosome biogenesis GTPase / thiamine phosphate phosphatase: A3Q34_09300.
* Thiamin diphosphate <=> Thiamin triphosphate. Thiamin diphosphate + ADP <=> Thiamin triphosphate + AMP (R11319, EC 2.7.4.3). Catalysed by adenylate kinase: A3Q34_15760.
* Inositol 1-phosphate <=> myo-Inositol. Inositol 1-phosphate + H2O <=> myo-Inositol + Orthophosphate (R01185, EC 3.1.3.25). Catalysed by myo-inositol-1(or 4)-monophosphatase: A3Q34_15005.
* Menaquinone <=> Menaquinol. Menaquinone + H+ + NADH <=> Menaquinol + NAD+ (R02964, EC 1.6.5.2). Catalysed by NAD(P)H dehydrogenase (quinone): A3Q34_16455.
* 2-Polyprenyl-6-methoxyphenol <=> 2-Polyprenyl-6-methoxy-1,4-benzoquinone. 2-Polyprenyl-6-methoxyphenol + Oxygen <=> 2-Polyprenyl-6-methoxy-1,4-benzoquinone + H2O (R08773, EC 1.14.13.-). Catalysed by 2-octaprenyl-6-methoxyphenol hydroxylase: A3Q34_04360.
* 2-Polyprenyl-6-methoxy-1,4-benzoquinone <=> 2-Polyprenyl-3-methyl-6-methoxy-1,4-benzoquinone. 2-Polyprenyl-6-methoxy-1,4-benzoquinone + S-Adenosyl-L-methionine <=> 2-Polyprenyl-3-methyl-6-methoxy-1,4-benzoquinone + S-Adenosyl-L-homocysteine (R08774). Catalysed by demethylmenaquinone methyltransferase / 2-methoxy-6-polyprenyl-1,4-benzoquinol methylase: ubiE.
* 2-Polyprenyl-3-methyl-6-methoxy-1,4-benzoquinone <=> 2-Polyprenyl-3-methyl-5-hydroxy-6-methoxy-1,4-benzoquinone. 2-Polyprenyl-3-methyl-6-methoxy-1,4-benzoquinone + Reduced acceptor + Oxygen <=> 2-Polyprenyl-3-methyl-5-hydroxy-6-methoxy-1,4-benzoquinone + Acceptor + H2O (R08775, EC 1.14.13.-). Catalysed by 3-demethoxyubiquinol 3-hydroxylase: ubiF.
* Links Ubiquinol and Ubiquinone. 2 Ubiquinol + Oxygen + 4 H+ <=> 2 Ubiquinone + 2 H2O + 4 H+ (R11325, EC 7.1.1.7). Catalysed by cytochrome bd ubiquinol oxidase subunit II: A3Q34_01740.
* meso-2,6-Diaminoheptanedioate <=> UDP-N-acetylmuramoyl-L-alanyl-gamma-D-glutamyl-meso-2,6-diaminopimelate. ATP + UDP-N-acetylmuramoyl-L-alanyl-D-glutamate + meso-2,6-Diaminoheptanedioate <=> ADP + Orthophosphate + UDP-N-acetylmuramoyl-L-alanyl-gamma-D-glutamyl-meso-2,6-diaminopimelate (R02788, EC 6.3.2.13). Catalysed by UDP-N-acetylmuramoyl-L-alanyl-D-glutamate--2,6-diaminopimelate ligase: A3Q34_07385.
* Undecaprenyl-diphospho-N-acetylmuramoyl-L-alanyl-D-glutamyl-meso-2,6-diaminopimeloyl-D-alanyl-D-alanine <=> Undecaprenyl-diphospho-N-acetylmuramoyl-(N-acetylglucosamine)-L-alanyl-D-glutamyl-meso-2,6-diaminopimeloyl-D-alanyl-D-alanine. Undecaprenyl-diphospho-N-acetylmuramoyl-L-alanyl-D-glutamyl-meso-2,6-diaminopimeloyl-D-alanyl-D-alanine + UDP-N-acetyl-alpha-D-glucosamine <=> Undecaprenyl-diphospho-N-acetylmuramoyl-(N-acetylglucosamine)-L-alanyl-D-glutamyl-meso-2,6-diaminopimeloyl-D-alanyl-D-alanine + UDP (R05032, EC 2.4.1.227). Catalysed by UDP-N-acetylglucosamine--N-acetylmuramyl-(pentapeptide) pyrophosphoryl-undecaprenol N-acetylglucosamine transferase: murG (A3Q34_07360).
* UDP-glucose <=> D-Glucose 1-phosphate. UDP-glucose + H2O <=> UMP + D-Glucose 1-phosphate (R00287, EC 3.6.1.9). Catalysed by nucleoside triphosphate diphosphatase: mazG.
* Sucrose <=> D-Glucose + D-Fructose. Sucrose + H2O <=> D-Fructose + D-Glucose (R00801, EC 3.2.1.20). Catalysed by alpha-glucosidase: A3Q34_05295.
* Sucrose <=> D-Glucose 1-phosphate. Sucrose + Orthophosphate <=> D-Fructose + D-Glucose 1-phosphate (R00803, EC 2.4.1.7). Catalysed by sucrose phosphorylase: A3Q34_01590, A3Q34_12575.
* Cellobiose <=> D-Glucose. Cellobiose + H2O <=> 2 D-Glucose (R00306, EC 3.2.1.21). Catalysed by beta-glucosidase: A3Q34_03635, A3Q34_03790.
* Cellodextrin <=> Cellobiose. Cellodextrin + (n-2) H2O <=> (n-2) D-Glucose + Cellobiose (R02887, EC 3.2.1.21). Catalysed by beta-glucosidase: A3Q34_03635, A3Q34_03790.
* 1,3-beta-D-Glucan <=> D-Glucose. 1,3-beta-D-Glucan + H2O <=> D-Glucose + 1,3-beta-D-Glucan (R00308, EC 3.2.1.58). Catalysed by glucan 1,3-beta-glucosidase: A3Q34_03680.
* beta-D-Glucoside <=> D-Glucose. beta-D-Glucoside + H2O <=> D-Glucose + ROH (R03527, EC 3.2.1.21). Catalysed by beta-glucosidase: A3Q34_03635, A3Q34_03790.
* D-Glucuronolactone <=> D-Glucarate. D-Glucuronolactone + NAD+ + 2 H2O <=> D-Glucarate + NADH + H+ (R02957, EC 1.2.1.3). Catalysed by aldehyde dehydrogenase (NAD+): A3Q34_02425, A3Q34_17635.
* O-Succinyl-L-homoserine <=> 2-Oxobutanoate. O-Succinyl-L-homoserine + H2O <=> 2-Oxobutanoate + Succinate + Ammonia (R00999, EC 2.5.1.48). Catalysed by cystathionine gamma-synthase: A3Q34_09195.
* O-Succinyl-L-homoserine <=> L-Homocysteine. O-Succinyl-L-homoserine + Hydrogen sulfide <=> L-Homocysteine + Succinate (R01288, EC 2.5.1.48). Catalysed by cystathionine gamma-synthase: A3Q34_09195.
* Indole-3-acetaldehyde <=> Indole-3-acetate. Indole-3-acetaldehyde + NAD+ + H2O <=> Indole-3-acetate + NADH + H+ (R02678, EC 1.2.1.3). Catalysed by aldehyde dehydrogenase (NAD+): A3Q34_02425, A3Q34_17635.
* (Indol-3-yl)acetamide <=> Indole-3-acetate. (Indol-3-yl)acetamide + H2O <=> Indole-3-acetate + Ammonia (R03096, EC 3.5.1.4). Catalysed by amidase: A3Q34_05220.
* L-Formylkynurenine <=> Formylanthranilate. L-Formylkynurenine + H2O <=> Formylanthranilate + L-Alanine (R03936, EC 3.7.1.3). Catalysed by kynureninase: A3Q34_02660.
* Anthranilate <=> L-Kynurenine. L-Kynurenine + H2O <=> Anthranilate + L-Alanine (R00987, EC 3.7.1.3). Catalysed by kynureninase: A3Q34_02660.
* 3-Hydroxyanthranilate <=> Cinnavalininate. 2 3-Hydroxyanthranilate + 4 Oxygen <=> Cinnavalininate + 2 Superoxide + 2 Hydrogen peroxide + 2 H+ (R02670, EC 1.11.1.21, 1.11.1.6). Catalysed by catalase: A3Q34_05460; catalase-peroxidase: A3Q34_03745, A3Q34_16360.
* Nicotinate D-ribonucleotide <=> Deamino-NAD+. Deamino-NAD+ + H2O <=> AMP + Nicotinate D-ribonucleotide (R03004, EC 3.6.1.9). Catalysed by nucleoside triphosphate diphosphatase: mazG.
* Nicotinate D-ribonucleotide <=> Nicotinate D-ribonucleoside. Nicotinate D-ribonucleotide + H2O <=> Nicotinate D-ribonucleoside + Orthophosphate (R03346, EC 3.1.3.5). Catalysed by 5'-nucleotidase: A3Q34_04980; 5'/3'-nucleotidase: A3Q34_05805.
* Nicotinate D-ribonucleoside <=> Nicotinate. Nicotinate D-ribonucleoside + Orthophosphate <=> Nicotinate + alpha-D-Ribose 1-phosphate + H+ (R02295, EC 2.4.2.1). Catalysed by purine-nucleoside phosphorylase: deoD.
* NAD+ <=> NADP+. ATP + NAD+ <=> ADP + NADP+ (R00104, EC 2.7.1.23). Catalysed by NAD+ kinase: ppnK (A3Q34_04725).
* NAD+ <=> NADP+. NADPH + NAD+ <=> NADP+ + NADH (R00112, EC 1.6.1.1). Catalysed by NAD(P) transhydrogenase: A3Q34_12010.
* NAD+ <=> NADP+. NADPH + NAD+ + H+ <=> NADP+ + NADH + H+ (R13176, EC 7.1.1.1). Catalysed by proton-translocating NAD(P)+ transhydrogenase subunit alpha: pntA (A3Q34_16500); proton-translocating NAD(P)+ transhydrogenase subunit beta: pntB (A3Q34_16505).
* dGDP <=> dGTP. dGTP + Pyruvate <=> dGDP + Phosphoenolpyruvate (R01858, EC 2.7.1.40). Catalysed by pyruvate kinase: A3Q34_01385.
* dGDP <=> dGMP. ATP + dGMP <=> ADP + dGDP (R02090, EC 2.7.4.8). Catalysed by guanylate kinase: A3Q34_10980.
* dCDP <=> dCMP. ATP + dCMP <=> ADP + dCDP (R01665, EC 2.7.4.25). Catalysed by CMP/dCMP kinase: A3Q34_02045.
* 4-Methyl-2-oxopentanoate <=> L-Leucine. L-Leucine + H2O + NAD+ <=> 4-Methyl-2-oxopentanoate + Ammonia + NADH + H+ (R01088, EC 1.4.1.9). Catalysed by leucine dehydrogenase: A3Q34_01325.
* Links Enzyme N6-(lipoyl)lysine + 4-Methyl-2-oxopentanoate and [Dihydrolipoyllysine-residue (2-methylpropanoyl)transferase] S-(3-methylbutanoyl)dihydrolipoyllysine. 4-Methyl-2-oxopentanoate + Enzyme N6-(lipoyl)lysine <=> [Dihydrolipoyllysine-residue (2-methylpropanoyl)transferase] S-(3-methylbutanoyl)dihydrolipoyllysine + CO2 (R01702, EC 1.2.4.4). Catalysed by 2-oxoisovalerate dehydrogenase E1 component subunit alpha: A3Q34_16110; 2-oxoisovalerate dehydrogenase E1 component subunit beta: A3Q34_16115; 2-oxoisovalerate dehydrogenase E1 component: A3Q34_12170.
* 2-(alpha-D-Mannosyl)-3-phosphoglycerate <=> 2-O-(alpha-D-Mannosyl)-D-glycerate. 2-(alpha-D-Mannosyl)-3-phosphoglycerate + H2O <=> 2-O-(alpha-D-Mannosyl)-D-glycerate + Orthophosphate (R05790, EC 3.1.3.70). Catalysed by mannosyl-3-phosphoglycerate phosphatase: A3Q34_12585.
* L-Alanine <=> Pyruvate. L-Alanine + NAD+ + H2O <=> Pyruvate + Ammonia + NADH + H+ (R00396, EC 1.4.1.1). Catalysed by alanine dehydrogenase: A3Q34_00265.
* L-Alanine <=> D-Alanine (R00401, EC 5.1.1.1). Catalysed by alanine racemase: alr (A3Q34_08665).
* 4-Guanidinobutanamide <=> 4-Guanidinobutanoate. 4-Guanidinobutanamide + H2O <=> 4-Guanidinobutanoate + Ammonia (R03180, EC 3.5.1.4). Catalysed by amidase: A3Q34_05220.
* Indole <=> L-Tryptophan. L-Serine + Indole <=> L-Tryptophan + H2O (R00674, EC 4.2.1.20). Catalysed by tryptophan synthase alpha chain: A3Q34_03070; tryptophan synthase beta chain: A3Q34_03065.
* Pyridoxal phosphate <=> Pyridoxamine phosphate. Pyridoxamine phosphate + H2O + Oxygen <=> Pyridoxal phosphate + Ammonia + Hydrogen peroxide (R00277, EC 1.4.3.5). Catalysed by pyridoxamine 5'-phosphate oxidase: A3Q34_05975.
* O-Phospho-L-serine <=> L-Cysteine. O-Phospho-L-serine + Hydrogen sulfide <=> L-Cysteine + Orthophosphate (R07274, EC 2.5.1.47). Catalysed by cysteine synthase: A3Q34_02620.
* Tryptamine <=> Indole-3-acetaldehyde. Tryptamine + H2O + Oxygen <=> Indole-3-acetaldehyde + Ammonia + Hydrogen peroxide (R02173, EC 1.4.3.4). Catalysed by monoamine oxidase: A3Q34_17045.
* Thymine <=> Thymidine. Thymidine + Orthophosphate <=> Thymine + 2-Deoxy-D-ribose 1-phosphate (R01570, EC 2.4.2.2, 2.4.2.4). Catalysed by thymidine phosphorylase: A3Q34_00415, A3Q34_19305; purine/pyrimidine-nucleoside phosphorylase: A3Q34_10835.
* Thymidine <=> dTMP. ATP + Thymidine <=> ADP + dTMP (R01567, EC 2.7.1.21). Catalysed by thymidine kinase: A3Q34_00425.
* dTTP <=> dTMP. dTTP + H2O <=> dTMP + Diphosphate (R11323, EC 3.6.1.9, 3.6.1.-). Catalysed by nucleoside triphosphate diphosphatase: mazG; nucleoside triphosphate pyrophosphatase: A3Q34_11930.
* dTMP <=> Thymine. dTMP + H2O <=> Thymine + 2-Deoxy-D-ribose 1-phosphate (R12956, EC 3.2.2.10). Catalysed by pyrimidine/purine-5'-nucleotide nucleosidase: A3Q34_15925.
* Thymidine <=> dTMP. dTMP + H2O <=> Thymidine + Orthophosphate (R01569, EC 3.1.3.5, 3.1.3.89). Catalysed by 5'-nucleotidase: A3Q34_04980; 5'/3'-nucleotidase: A3Q34_05805; 5'-deoxynucleotidase: A3Q34_02940.
* 7,8-Diaminononanoate <=> 8-Amino-7-(carboxyamino)nonanoate. 7,8-Diaminononanoate + CO2 <=> 8-Amino-7-(carboxyamino)nonanoate (R12933, EC 6.3.3.3). Catalysed by dethiobiotin synthetase: A3Q34_00380.
* Pimeloyl-CoA <=> 6-Carboxyhex-2-enoyl-CoA. Pimeloyl-CoA + NAD+ <=> 6-Carboxyhex-2-enoyl-CoA + NADH + H+ (R05311, EC 1.3.1.62). Catalysed by pimeloyl-CoA dehydrogenase large subunit: A3Q34_17530; pimeloyl-CoA dehydrogenase small subunit: A3Q34_17525.
* 3-Hydroxypimeloyl-CoA <=> 3-Oxopimeloyl-CoA. 3-Hydroxypimeloyl-CoA + NAD+ <=> 3-Oxopimeloyl-CoA + NADH + H+ (R05305, EC 1.1.1.35). Catalysed by 3-hydroxyacyl-CoA dehydrogenase / enoyl-CoA hydratase / 3-hydroxybutyryl-CoA epimerase: fadJ; 3-hydroxyacyl-CoA dehydrogenase / enoyl-CoA hydratase / 3-hydroxybutyryl-CoA epimerase / enoyl-CoA isomerase: fadB; 3-hydroxyacyl-CoA dehydrogenase: A3Q34_17570.
* 3-Oxopimeloyl-CoA <=> Glutaryl-CoA. 3-Oxopimeloyl-CoA + CoA <=> Glutaryl-CoA + Acetyl-CoA (R05586, EC 2.3.1.16). Catalysed by acetyl-CoA acyltransferase: fadA, A3Q34_14945, A3Q34_19640.
* Biotin <=> Biotinyl-5'-AMP. ATP + Biotin <=> Diphosphate + Biotinyl-5'-AMP (R01074, EC 6.3.4.15). Catalysed by BirA family transcriptional regulator, biotin operon repressor / biotin---[acetyl-CoA-carboxylase] ligase: A3Q34_12360.
* Biotinyl-5'-AMP <=> Holo-[carboxylase]. Biotinyl-5'-AMP + Apo-[carboxylase] <=> AMP + Holo-[carboxylase] (R05145, EC 6.3.4.15). Catalysed by BirA family transcriptional regulator, biotin operon repressor / biotin---[acetyl-CoA-carboxylase] ligase: A3Q34_12360.
* (S)-Ureidoglycine <=> (S)-Ureidoglycolate. (S)-Ureidoglycine + H2O <=> (S)-Ureidoglycolate + Ammonia (R05554, EC 3.5.3.26). Catalysed by (S)-ureidoglycine aminohydrolase: A3Q34_01655.
* (S)-Ureidoglycolate <=> Urea. (S)-Ureidoglycolate <=> Glyoxylate + Urea (R00776, EC 4.3.2.3). Catalysed by ureidoglycolate lyase: A3Q34_19190.
* Urea <=> HCO3-. Urea + 2 H2O <=> HCO3- + 2 Ammonia (R13420, EC 3.5.1.5). Catalysed by urease subunit alpha: ureC (A3Q34_02875); urease subunit beta: ureB (A3Q34_02870); urease subunit gamma: ureA (A3Q34_02865).
* HCO3- <=> CO2. HCO3- + H+ <=> CO2 + H2O (R10092, EC 4.2.1.1). Catalysed by carbonic anhydrase: A3Q34_14760.
* Starch <=> Dextrin. Starch <=> Dextrin + Maltose (R02112, EC 3.2.1.1). Catalysed by alpha-amylase: A3Q34_04185.
* Maltodextrin <=> Maltose. Maltodextrin + H2O <=> Maltose (R11262, EC 3.2.1.1). Catalysed by alpha-amylase: A3Q34_04185.
* Maltose <=> D-Glucose. Maltose + H2O <=> 2 D-Glucose (R00028, EC 3.2.1.20). Catalysed by alpha-glucosidase: A3Q34_05295.
* Maltose <=> D-Glucose. Amylose + n D-Glucose <=> n Maltose (R05196, EC 2.4.1.25). Catalysed by 4-alpha-glucanotransferase: A3Q34_19370.
* Tetrahydrobiopterin <=> 4a-Hydroxytetrahydrobiopterin. L-Phenylalanine + Tetrahydrobiopterin + Oxygen <=> L-Tyrosine + 4a-Hydroxytetrahydrobiopterin (R07211, EC 1.14.16.1). Catalysed by phenylalanine-4-hydroxylase: phhA.
* 4a-Hydroxytetrahydrobiopterin <=> Dihydrobiopterin. 4a-Hydroxytetrahydrobiopterin <=> Dihydrobiopterin + H2O (R04734, EC 4.2.1.96). Catalysed by 4a-hydroxytetrahydrobiopterin dehydratase: A3Q34_03560.
* Tetrahydrobiopterin <=> 7,8-Dihydrobiopterin. Tetrahydrobiopterin + NADP+ <=> 7,8-Dihydrobiopterin + NADPH + H+ (R11765, EC 1.5.1.3). Catalysed by dihydrofolate reductase: A3Q34_12990.
* Naringenin <=> Naringenin 7-O-beta-D-glucoside. Naringenin 7-O-beta-D-glucoside + H2O <=> Naringenin + beta-D-Glucose (R13081, EC 3.2.1.21). Catalysed by beta-glucosidase: A3Q34_03635, A3Q34_03790.
* Tyramine <=> 4-Hydroxyphenylacetaldehyde. Tyramine + H2O + Oxygen <=> 4-Hydroxyphenylacetaldehyde + Ammonia + Hydrogen peroxide (R02382, EC 1.4.3.4). Catalysed by monoamine oxidase: A3Q34_17045.
* (S)-4-Hydroxymandelonitrile <=> Dhurrin. Dhurrin + H2O <=> (S)-4-Hydroxymandelonitrile + beta-D-Glucose (R10035, EC 3.2.1.21). Catalysed by beta-glucosidase: A3Q34_03635, A3Q34_03790.
* N-Acylsphingosine <=> Glucosylceramide. Glucosylceramide + H2O <=> D-Glucose + N-Acylsphingosine (R01498, EC 3.2.1.45). Catalysed by glucosylceramidase: A3Q34_03650.
* Reduced FMN <=> Prenylated FMNH2. Dimethylallyl phosphate + Reduced FMN <=> Prenylated FMNH2 + Orthophosphate (R11225, EC 2.5.1.129). Catalysed by flavin prenyltransferase: A3Q34_12795.
* S-(Hydroxymethyl)glutathione <=> S-Formylglutathione. S-(Hydroxymethyl)glutathione + NAD+ <=> S-Formylglutathione + NADH + H+ (R06983, EC 1.1.1.284). Catalysed by S-(hydroxymethyl)glutathione dehydrogenase / alcohol dehydrogenase: A3Q34_05885, A3Q34_11275.
* S-Formylglutathione <=> Formate. S-Formylglutathione + H2O <=> Formate + Glutathione (R00527, EC 3.1.2.12). Catalysed by S-formylglutathione hydrolase: A3Q34_05880, A3Q34_11280.
* Molybdoenzyme molybdenum cofactor <=> Guanylyl molybdenum cofactor. Molybdoenzyme molybdenum cofactor + GTP <=> Guanylyl molybdenum cofactor + Diphosphate (R11581, EC 2.7.7.77). Catalysed by molybdenum cofactor guanylyltransferase: A3Q34_07675.
* Molybdoenzyme molybdenum cofactor <=> Cytidylyl molybdenum cofactor. Molybdoenzyme molybdenum cofactor + CTP <=> Cytidylyl molybdenum cofactor + Diphosphate (R11582, EC 2.7.7.76). Catalysed by molybdenum cofactor cytidylyltransferase: A3Q34_09825.
* Dopamine <=> 3,4-Dihydroxyphenylacetaldehyde. Dopamine + H2O + Oxygen <=> 3,4-Dihydroxyphenylacetaldehyde + Ammonia + Hydrogen peroxide (R04300, EC 1.4.3.4). Catalysed by monoamine oxidase: A3Q34_17045.
* 3-Methoxytyramine <=> 3-Methoxy-4-hydroxyphenylacetaldehyde. 3-Methoxytyramine + H2O + Oxygen <=> 3-Methoxy-4-hydroxyphenylacetaldehyde + Hydrogen peroxide + Ammonia (R04890, EC 1.4.3.4). Catalysed by monoamine oxidase: A3Q34_17045.
* 5-Oxoproline <=> L-Glutamate. ATP + 5-Oxoproline + 2 H2O <=> ADP + Orthophosphate + L-Glutamate (R00251, EC 3.5.2.9). Catalysed by 5-oxoprolinase (ATP-hydrolysing) subunit A: A3Q34_16990.
* Propanoate <=> Propanoyl-CoA. ATP + Propanoate + CoA <=> AMP + Diphosphate + Propanoyl-CoA (R00925, EC 6.2.1.1). Catalysed by acetyl-CoA synthetase: A3Q34_07100.
* Propanoate <=> Propanoyl phosphate. ATP + Propanoate <=> ADP + Propanoyl phosphate (R01353, EC 2.7.2.1). Catalysed by acetate kinase: A3Q34_02290.
* D-Tagatose 6-phosphate <=> D-Tagatose 1,6-bisphosphate. D-Tagatose 6-phosphate + ATP <=> D-Tagatose 1,6-bisphosphate + ADP (R03236, EC 2.7.1.11). Catalysed by 6-phosphofructokinase 1: A3Q34_01390.
* D-Tagatose 6-phosphate <=> D-Tagatose 1,6-bisphosphate. CTP + D-Tagatose 6-phosphate <=> CDP + D-Tagatose 1,6-bisphosphate (R03237, EC 2.7.1.11). Catalysed by 6-phosphofructokinase 1: A3Q34_01390.
* D-Tagatose 6-phosphate <=> D-Tagatose 1,6-bisphosphate. UTP + D-Tagatose 6-phosphate <=> UDP + D-Tagatose 1,6-bisphosphate (R03238, EC 2.7.1.11). Catalysed by 6-phosphofructokinase 1: A3Q34_01390.
* D-Tagatose 6-phosphate <=> D-Tagatose 1,6-bisphosphate. ITP + D-Tagatose 6-phosphate <=> IDP + D-Tagatose 1,6-bisphosphate (R03239, EC 2.7.1.11). Catalysed by 6-phosphofructokinase 1: A3Q34_01390.
* myo-Inositol 4-phosphate <=> myo-Inositol. myo-Inositol 4-phosphate + H2O <=> myo-Inositol + Orthophosphate (R01186, EC 3.1.3.25). Catalysed by myo-inositol-1(or 4)-monophosphatase: A3Q34_15005.
* 4-Aminobutyraldehyde <=> 4-Aminobutanoate. 4-Aminobutyraldehyde + NADP+ + H2O <=> 4-Aminobutanoate + NADPH + H+ (R01986, EC 1.2.1.3). Catalysed by aldehyde dehydrogenase (NAD+): A3Q34_02425, A3Q34_17635.
* 4-Aminobutyraldehyde <=> 4-Aminobutanoate. 4-Aminobutyraldehyde + NAD+ + H2O <=> 4-Aminobutanoate + NADH + H+ (R02549, EC 1.2.1.3). Catalysed by aldehyde dehydrogenase (NAD+): A3Q34_02425, A3Q34_17635.
* L-Noradrenaline <=> 3,4-Dihydroxymandelaldehyde. L-Noradrenaline + H2O + Oxygen <=> 3,4-Dihydroxymandelaldehyde + Ammonia + Hydrogen peroxide (R02532, EC 1.4.3.4). Catalysed by monoamine oxidase: A3Q34_17045.
* 3,4-Dihydroxymandelaldehyde <=> L-Adrenaline. L-Adrenaline + H2O + Oxygen <=> 3,4-Dihydroxymandelaldehyde + Methylamine + Hydrogen peroxide (R02919, EC 1.4.3.4). Catalysed by monoamine oxidase: A3Q34_17045.
* L-Metanephrine <=> 3-Methoxy-4-hydroxyphenylglycolaldehyde. L-Metanephrine + H2O + Oxygen <=> 3-Methoxy-4-hydroxyphenylglycolaldehyde + Hydrogen peroxide + Methylamine (R04894, EC 1.4.3.4). Catalysed by monoamine oxidase: A3Q34_17045.
* 3,4-Dihydroxymandelaldehyde <=> 3,4-Dihydroxyphenylethyleneglycol. 3,4-Dihydroxyphenylethyleneglycol + NAD+ <=> 3,4-Dihydroxymandelaldehyde + NADH + H+ (R04880, EC 1.1.1.1). Catalysed by S-(hydroxymethyl)glutathione dehydrogenase / alcohol dehydrogenase: A3Q34_05885, A3Q34_11275; alcohol dehydrogenase, propanol-preferring: A3Q34_04260.
* L-Normetanephrine <=> 3-Methoxy-4-hydroxyphenylglycolaldehyde. L-Normetanephrine + H2O + Oxygen <=> 3-Methoxy-4-hydroxyphenylglycolaldehyde + Ammonia + Hydrogen peroxide (R04893, EC 1.4.3.4). Catalysed by monoamine oxidase: A3Q34_17045.
* L-Glutamate 5-semialdehyde <=> L-Glutamate. L-Glutamate 5-semialdehyde + NAD+ + H2O <=> L-Glutamate + NADH + H+ (R00245, EC 1.2.1.88). Catalysed by RHH-type transcriptional regulator, proline utilization regulon repressor / proline dehydrogenase / delta 1-pyrroline-5-carboxylate dehydrogenase: putA.
* 3'-Phosphoadenylyl sulfate <=> Adenylyl sulfate. 3'-Phosphoadenylyl sulfate + H2O <=> Adenylyl sulfate + Orthophosphate (R00508, EC 3.1.3.7). Catalysed by 3'(2'), 5'-bisphosphate nucleotidase: A3Q34_08305.
* sn-Glycerol 3-phosphate <=> Glycerone phosphate. sn-Glycerol 3-phosphate + NAD+ <=> Glycerone phosphate + NADH + H+ (R00842, EC 1.1.1.94). Catalysed by glycerol-3-phosphate dehydrogenase (NAD(P)+): A3Q34_09350.
* sn-Glycerol 3-phosphate <=> Glycerone phosphate. sn-Glycerol 3-phosphate + NADP+ <=> Glycerone phosphate + NADPH + H+ (R00844, EC 1.1.1.94). Catalysed by glycerol-3-phosphate dehydrogenase (NAD(P)+): A3Q34_09350.
* sn-Glycerol 3-phosphate <=> Glycerol. ATP + Glycerol <=> ADP + sn-Glycerol 3-phosphate (R00847, EC 2.7.1.30). Catalysed by glycerol kinase: A3Q34_03900.
* sn-Glycerol 3-phosphate <=> Glycerone phosphate. sn-Glycerol 3-phosphate + FAD <=> Glycerone phosphate + FADH2 (R00848, EC 1.1.5.3). Catalysed by glycerol-3-phosphate dehydrogenase: glpD (A3Q34_13845).
* sn-Glycerol 3-phosphate <=> 1-Acyl-sn-glycerol 3-phosphate. Acyl phosphate + sn-Glycerol 3-phosphate <=> 1-Acyl-sn-glycerol 3-phosphate + Orthophosphate (R12241, EC 2.3.1.275). Catalysed by acyl phosphate:glycerol-3-phosphate acyltransferase: A3Q34_07795.
* 1-Organyl-2-lyso-sn-glycero-3-phosphocholine <=> 1-Radyl-2-acyl-sn-glycero-3-phosphocholine. 1-Radyl-2-acyl-sn-glycero-3-phosphocholine + H2O <=> 1-Organyl-2-lyso-sn-glycero-3-phosphocholine + Carboxylate (R07387, EC 3.1.1.4). Catalysed by phospholipase A1/A2: A3Q34_03400, A3Q34_03800, A3Q34_14225.
* 1,2-Diacyl-sn-glycerol <=> Phosphatidate. ATP + 1,2-Diacyl-sn-glycerol <=> ADP + Phosphatidate (R02240, EC 2.7.1.107). Catalysed by diacylglycerol kinase (ATP): A3Q34_15995.
* N-Acetyl-D-glucosamine 6-phosphate <=> D-Glucosamine 6-phosphate. N-Acetyl-D-glucosamine 6-phosphate + H2O <=> D-Glucosamine 6-phosphate + Acetate (R02059, EC 3.5.1.25). Catalysed by N-acetylglucosamine-6-phosphate deacetylase: A3Q34_13495.
* Globotriaosylceramide <=> Globoside. H2O + Globoside <=> N-Acetyl-D-galactosamine + Globotriaosylceramide (R05963, EC 3.2.1.52). Catalysed by hexosaminidase: A3Q34_13485.
* GM3 <=> GM2. GM2 + H2O <=> GM3 + N-Acetyl-D-galactosamine (R06004, EC 3.2.1.52). Catalysed by hexosaminidase: A3Q34_13485.

The pathway described above: Metabolic pathways - Colwellia sp. PAMC 20917
KEGG pathway coz01100
